One subsystem of model_Lplantarum_diamond_sampler (BioSystemsUM/merlinv4_paper), a genome-scale metabolic model of Lactiplantibacillus plantarum WCFS1: 20 reactions and 12 genes.

1. 7,8-Dihydroneopterin <=> Glycolaldehyde + 6-(Hydroxymethyl)-7,8-dihydropterin, EC 4.1.2.25
   7,8-Dihydroneopterin <-> Glycolaldehyde + 6-(Hydroxymethyl)-7,8-dihydropterin  (inside)
   Genes: lp_3299

2. ATP + 6-(Hydroxymethyl)-7,8-dihydropterin <=> AMP + 6-Hydroxymethyl-7,8-dihydropterin diphosphate, EC 2.7.6.3
   ATP + 6-(Hydroxymethyl)-7,8-dihydropterin <-> AMP + 6-Hydroxymethyl-7,8-dihydropterin diphosphate  (inside)
   Genes: lp_3298

3. 6-Hydroxymethyl-7,8-dihydropterin diphosphate + 4-Aminobenzoate <=> Diphosphate + Dihydropteroate, EC 2.5.1.15
   6-Hydroxymethyl-7,8-dihydropterin diphosphate + 4-Aminobenzoate <-> Diphosphate + Dihydropteroate  (inside)
   Genes: lp_3294

4. ATP + Dihydropteroate + L-Glutamate <=> ADP + Orthophosphate + Dihydrofolate, EC 6.3.2.17, 6.3.2.12
   L-Glutamate + ATP + Dihydropteroate <-> ADP + Dihydrofolate + Orthophosphate  (inside)
   Genes: lp_3296 or lp_2321

5. Dihydrofolate + NADP+ <=> Folate + NADPH + H+, EC 1.5.1.3
   NADP+ + Dihydrofolate <-> Folate + H+ + NADPH  (inside)
   Genes: lp_2826 or lp_1869

6. Dihydrofolate + NAD+ <=> Folate + NADH + H+, EC 1.5.1.3
   NAD+ + Dihydrofolate <-> Folate + H+ + NADH  (inside)
   Genes: lp_2826 or lp_1869

7. Tetrahydrofolate + 2 NAD+ <=> Folate + 2 NADH + 2 H+, EC 1.5.1.3
   2 NAD+ + Tetrahydrofolate <-> Folate + 2 H+ + 2 NADH  (inside)
   Genes: lp_1869 or lp_2826

8. Tetrahydrofolate + 2 NADP+ <=> Folate + 2 NADPH + 2 H+, EC 1.5.1.3
   2 NADP+ + Tetrahydrofolate <-> Folate + 2 H+ + 2 NADPH  (inside)
   Genes: lp_1869 or lp_2826

9. Tetrahydrofolate + NAD+ <=> Dihydrofolate + NADH + H+, EC 1.5.1.3
   NAD+ + Tetrahydrofolate <-> H+ + Dihydrofolate + NADH  (inside)
   Genes: lp_1869 or lp_1870

10. Tetrahydrofolate + NADP+ <=> Dihydrofolate + NADPH + H+, EC 1.5.1.3
   NADP+ + Tetrahydrofolate <-> H+ + Dihydrofolate + NADPH  (inside)
   Genes: lp_1869 or lp_1870

11. 6-(Hydroxymethyl)-7,8-dihydropterin + 4-Aminobenzoate <=> Dihydropteroate + H2O, EC 2.5.1.15
   6-(Hydroxymethyl)-7,8-dihydropterin + 4-Aminobenzoate <-> H2O + Dihydropteroate  (inside)
   Genes: lp_3294

12. 7,8-Dihydroneopterin 3'-triphosphate + H2O <=> 2,5-Diamino-6-(5'-triphosphoryl-3',4'-trihydroxy-2'-oxopentyl)-amino-4-oxopyrimidine, EC 3.5.4.16
   H2O + 7,8-Dihydroneopterin 3'-triphosphate <-> 2,5-Diamino-6-(5'-triphosphoryl-3',4'-trihydroxy-2'-oxopentyl)-amino-4-oxopyrimidine  (inside)
   Genes: lp_3297

13. 2,5-Diaminopyrimidine nucleoside triphosphate <=> 2,5-Diamino-6-(5'-triphosphoryl-3',4'-trihydroxy-2'-oxopentyl)-amino-4-oxopyrimidine, EC 3.5.4.16
   2,5-Diaminopyrimidine nucleoside triphosphate <-> 2,5-Diamino-6-(5'-triphosphoryl-3',4'-trihydroxy-2'-oxopentyl)-amino-4-oxopyrimidine  (inside)
   Genes: lp_3297

14. Tetrahydrobiopterin + NADP+ <=> 7,8-Dihydrobiopterin + NADPH + H+, EC 1.5.1.33, 1.5.1.3
   Tetrahydrobiopterin + NADP+ <-> H+ + NADPH + 7,8-Dihydrobiopterin  (inside)
   Genes: lp_1869 or lp_2826

15. ATP + Tetrahydrofolate + L-Glutamate <=> ADP + Orthophosphate + THF-L-glutamate, EC 6.3.2.17
   L-Glutamate + ATP + Tetrahydrofolate <-> THF-L-glutamate + ADP + Orthophosphate  (inside)
   Genes: lp_3296 or lp_2321

16. 7,8-Dihydroneopterin 3'-triphosphate + H2O <=> 6-Carboxy-5,6,7,8-tetrahydropterin + Acetaldehyde + Triphosphate, EC 4.1.2.50
   H2O + 7,8-Dihydroneopterin 3'-triphosphate <-> 6-Carboxy-5,6,7,8-tetrahydropterin + Triphosphate + Acetaldehyde  (inside)
   Genes: lp_0052

17. GTP + H2O <=> Formamidopyrimidine nucleoside triphosphate, EC 3.5.4.16
   H2O + GTP <-> Formamidopyrimidine nucleoside triphosphate  (inside)
   Genes: lp_3297

18. Formamidopyrimidine nucleoside triphosphate + H2O <=> 2,5-Diaminopyrimidine nucleoside triphosphate + Formate, EC 3.5.4.16
   H2O + Formamidopyrimidine nucleoside triphosphate <-> 2,5-Diaminopyrimidine nucleoside triphosphate + Formate  (inside)
   Genes: lp_3297

19. (8S)-3',8-Cyclo-7,8-dihydroguanosine 5'-triphosphate + H2O <=> Precursor Z + Diphosphate, EC 4.6.1.17
   H2O + (8S)-3',8-Cyclo-7,8-dihydroguanosine 5'-triphosphate <-> Diphosphate + Precursor Z  (inside)
   Genes: lp_1492

20. Adenylated molybdopterin + Molybdate <=> Molybdoenzyme molybdenum cofactor + AMP + H2O, EC 2.10.1.1
   Adenylated molybdopterin + Molybdate <-> Molybdoenzyme molybdenum cofactor + H2O + AMP  (inside)
   Genes: lp_1494

Genes: lp_3296, lp_2321, lp_3298, lp_3299, lp_3297, lp_2826, lp_1869, lp_1870, lp_0052, lp_1492, lp_1494, lp_3294

Subsystem: Folate biosynthesis